Cysteine and methionine metabolism in Mycobacterium tuberculosis
Subsystem of Mycobacterium tuberculosis-GEM_v2.0 (guisantagui/thesisRepo), a genome-scale metabolic model of Mycobacterium tuberculosis. It holds 29 reactions and 27 genes.

- Hydrogen cyanide + Thiosulfate -> H+ + Sulfite + Thiocyanate in the cytoplasm. Cyanide sulfurtransferase (EC 2.8.1.1), encoded by cysA2 or sseB or cysA3 or sseA or Rv0390.
- Acetyl-CoA + L-Homoserine <-> CoA + O Acetyl L homoserine C6H11NO4 in the cytoplasm. Homoserine O trans acetylase (EC 2.3.1.31), encoded by metA.
- Hydrogen sulfide + O Acetyl L homoserine C6H11NO4 -> H+ + Acetate + L-Homocysteine in the cytoplasm. O acetylhomoserine  thiol  lyase (EC 2.5.1.49), encoded by metC.
- H2O + S-Adenosyl-L-homocysteine <-> Adenosine + L-Homocysteine in the cytoplasm. Adenosylhomocysteinase (EC 3.3.1.1), encoded by sahH.
- L-Homocysteine + L-Serine -> H2O + L-Cystathionine in the cytoplasm. Cystathionine beta synthase (EC 4.2.1.22), encoded by cbs.
- H2O + L-Cystathionine -> Pyruvate + Ammonium + L-Homocysteine in the cytoplasm. Cystathionine b-lyase (EC 4.4.1.8), encoded by Rv0075 or Rv2294.
- S-Adenosyl-L-methionine + L-Homocysteine -> H+ + S-Adenosyl-L-homocysteine + L-Methionine in the cytoplasm. Homocysteine S-methyltransferase (EC 2.1.1.10), encoded by mmuM.
- H2O + S-Adenosyl-L-homocysteine -> Adenine + S-Ribosyl-L-homocysteine in the cytoplasm. S-adenosylhomocysteine nucleosidase (EC 3.2.2.9), encoded by mtn.
- H2O + ATP C10H12N5O13P3 + L-Methionine -> Diphosphate + Phosphate + S-Adenosyl-L-methionine in the cytoplasm. Methionine adenosyltransferase (EC 2.5.1.6), encoded by metK.
- H+ + S-Adenosyl-L-methionine <-> CO2 CO2 + S-Adenosylmethioninamine in the cytoplasm. Adenosylmethionine decarboxylase (EC 4.1.1.50), no gene assigned.
- Hydrogen peroxide + L-Methionine -> H2O + L-Methionine Sulfoxide in the cytoplasm. Methionine oxidation (spontaneous), no gene assigned.
- Hydrogen peroxide + L-Methionine -> H2O + L-methionine-R-sulfoxide in the cytoplasm. Methionine oxidation 2 (spontaneous), no gene assigned.
- L-Homocysteine + 5-Methyltetrahydrofolate -> H+ + L-Methionine + 5,6,7,8-Tetrahydrofolate in the cytoplasm. Methionine synthase (EC 2.1.1.13), encoded by metH and metE.
- L-Homocysteine + 5-Methyltetrahydropteroyltri L glutamate C25H36N8O12 -> L-Methionine + Tetrahydropteroyltri L glutamate C24H34N8O12 in the cytoplasm. 5 methyltetrahydropteroyltriglutamate homocysteine S methyltransferase (EC 2.1.1.14), encoded by metE.
- L-Cysteine + O-Succinyl-L-homoserine <-> H+ + Succinate + L-Cystathionine in the cytoplasm. O-succinylhomoserine lyase (L-cysteine) (EC 2.5.1.48), encoded by metB.
- H2O + O-Succinyl-L-homoserine <-> H+ + Ammonium + Succinate + 2-Oxobutanoate in the cytoplasm. O succinylhomoserine lyase  elimination   reversible (EC 4.2.99.9, 2.5.1.48), encoded by metB.
- H2O + 5-Methylthioadenosine -> Adenine + 5-Methylthio-D-ribose in the cytoplasm. Methylthioadenosine nucleosidase (EC 3.2.2.9, 3.2.2.16), encoded by mtn.
- Acetyl-CoA + L-Serine -> CoA + O-Acetyl-L-serine in the cytoplasm. Serine O-acetyltransferase (EC 2.3.1.30), encoded by cysE.
- Hydrogen sulfide + O-Acetyl-L-serine -> H+ + L-Cysteine + Acetate in the cytoplasm. Cysteine synthase (EC 2.5.1.47, 2.5.1.65), encoded by cysK1 or cysM.
- L-Serine -> Pyruvate + Ammonium in the cytoplasm. L-serine deaminase (EC 4.3.1.15, 4.3.1.19, 4.3.1.17), encoded by sdaA.
- L-Threonine -> Ammonium + 2-Oxobutanoate in the cytoplasm. L-threonine deaminase (EC 4.3.1.19), encoded by ilvA.
- Hydrogen sulfide + O-Phospho-L-serine -> Phosphate + L-Cysteine in the cytoplasm. CYST_II, encoded by cysK2.
- Hydrogen sulfide + O-Succinyl-L-homoserine -> H+ + Succinate + L-Homocysteine in the cytoplasm. O-succinylhomoserine lyase (H2S) (EC 2.5.1.48, 2.5.1.-), encoded by metZ.
- H+ + Thiosulfate + O-Phospho-L-serine -> Phosphate + S-Sulfo-L-cysteine in the cytoplasm. O-Phospho-L-Serine-dependent S-Suflocysteine Synthase, encoded by cysK2.
- Phosphate + 5-Methylthioadenosine -> Adenine + 5-Methylthio-5-deoxy-D-ribose 1-phosphate in the cytoplasm. 5  methylthioadenosine phosphorylase (EC 2.4.2.28), encoded by Rv0535.
- O-Phospho-L-serine + CysO-SH -> Phosphate + CysO-Cysteine in the cytoplasm. CysO-dependent L-cystein biosynthesis CysM, encoded by cysM.
- CysO-Cysteine -> L-Cysteine + CysO in the cytoplasm. CysO-dependent L-cystein biosynthesis Mec+, encoded by mec.
- H2O + ATP C10H12N5O13P3 + CysO -> H+ + Diphosphate + CysO-amp in the cytoplasm. CysO Adenylation by MoeZ, encoded by moeB1.
- Hydrogen sulfide + CysO-amp -> AMP C10H12N5O7P + CysO-SH in the cytoplasm. CysO Sulfuration by MoeZ, encoded by moeB1.